One subsystem of SRR9274872.asm1 (Gibbons-Lab/2021_microbiome_course_data), a genome-scale metabolic model of an organism or community that the file does not name: 7 reactions and 7 genes.
The model file names no subsystems; reactions are grouped by the subsystem or pathway that their identifiers have in BiGG, VMH, KEGG or MetaCyc, so a group may be only a fragment of its pathway.

1. Aldehyde dehydrogenase  formaldehyde  NAD, EC 1.2.1.46
   Formaldehyde + H2O + NAD+ -> Formate + 2 H+ + NADH  (cytosol)
   Genes: k141_112_5 or k141_22_19

2. CYTBD2
   2 H+ [cytosol] + Menaquinol 8 [cytosol] + 0.5 O2 [cytosol] -> H2O [cytosol] + 2 H+ [extracellular space] + Menaquinone 8 [cytosol]
   Genes: k141_171_12

3. MYCTR
   2 Mycothiol (reduced) + NADP+ <-> H+ + Mycothiol (oxidized - dimer) + NADPH  (cytosol)
   Genes: k141_99_215

4. MYCTR2
   Oxidized glutathione + 2 Mycothiol (reduced) -> 2 Reduced glutathione + Mycothiol (oxidized - dimer)  (cytosol)
   Genes: k141_99_215

5. Nitronate Monooxygenase
   Ethanolamine + Reduced FMN + O2 -> Acetaldehyde + FMN C17H19N4O9P + Nitrite + 6 H+  (cytosol)
   Genes: k141_69_29

6. CMCBTFL
   Carboxymycobactin T (R=8 carbon, final carbon is carboxyl group) [cytosol] + Iron (Fe3+) [extracellular space] -> Iron(III) chelated carboxymycobactin T (R=8 carbon, final carbon is carboxyl group) [cytosol]
   Genes: k141_88_183 and k141_88_184

7. CMCBTFU
   Iron(III) chelated carboxymycobactin T (R=8 carbon, final carbon is carboxyl group) -> Carboxymycobactin T (R=8 carbon, final carbon is carboxyl group) + Iron (Fe3+) + H+  (cytosol)
   Genes: k141_88_183 and k141_88_184

Genes: k141_112_5, k141_22_19, k141_88_183, k141_88_184, k141_171_12, k141_99_215, k141_69_29

Subsystem: Redox Metabolism